One subsystem of AraGEM2010_copy (LucianaMartins26/DielModels), a genome-scale metabolic model of Arabidopsis thaliana: 28 reactions and 22 genes.
The model file names no subsystems; reactions are grouped by the subsystem or pathway that their identifiers have in BiGG, VMH, KEGG or MetaCyc, so a group may be only a fragment of its pathway.

reaction | equation | compartment | EC | gene rule | PMID
histidinol-phosphate aminotransferase, putative | 2-Oxoglutarate_c + L-Histidinol phosphate <-> 3-(Imidazol-4-yl)-2-oxopropyl phosphate + L-Glutamate_c | c_Day | - | HISN6B | -
1-(5-Phospho-D-ribosyl)-ATP:pyrophosphate phosphoribosyl-transferase | 5-Phospho-alpha-D-ribose 1-diphosphate + ATP_c -> Phosphoribosyl-ATP + Pyrophosphate_c | c_Day | - | ATP-PRT2 | -
histidine biosynthesis bifunctional protein (HISIE) | H2O_c + Phosphoribosyl-ATP -> Phosphoribosyl-AMP + Pyrophosphate_c | c_Day | - | AT-IE | -
histidine biosynthesis bifunctional protein (HISIE) | H2O_c + Phosphoribosyl-AMP -> 5-(5-Phospho-D-ribosylaminoformimino)-1-(5-phosphoribosyl)-imidazole-4-carboxamide | c_Day | - | AT-IE | -
N'-5'-phosphoribosyl-formimino-5-aminoimidazole-4- carboxamide ribonucleotide isomerase | 5-(5-Phospho-D-ribosylaminoformimino)-1-(5-phosphoribosyl)-imidazole-4-carboxamide -> N-(5'-Phospho-D-1'-ribulosylformimino)-5-amino-1-(5''-phospho-D-ribosyl)-4-imidazolecarboxamide | c_Day | - | APG10 | -
imidazole glycerol phosphate synthase hisHF, chloroplast / IGP synthase / ImGPP synthase / IGPS | L-Glutamine_c + N-(5'-Phospho-D-1'-ribulosylformimino)-5-amino-1-(5''-phospho-D-ribosyl)-4-imidazolecarboxamide -> 1-(5'-Phosphoribosyl)-5-amino-4-imidazolecarboxamide + D-erythro-1-(Imidazol-4-yl)glycerol 3-phosphate + L-Glutamate_c | c_Day | - | - | -
imidazoleglycerol-phosphate dehydratase, putative | D-erythro-1-(Imidazol-4-yl)glycerol 3-phosphate -> 3-(Imidazol-4-yl)-2-oxopropyl phosphate + H2O_c | c_Day | - | HISN5B | -
copper amine oxidase, putative | 1H-Imidazole-4-ethanamine + H2O_c + Oxygen_c -> H2O2 + Imidazole-4-acetaldehyde + NH3_c | c_Day | - | - | -
aldehyde dehydrogenase, mitochondrial (ALDH3) | H2O_c + Imidazole-4-acetaldehyde + NAD+ -> H+_c + Imidazole-4-acetate + NADH | c_Day | - | ALDH2B7 or ALDH7B4 or ALDH2B4 or ALDH3I1 | -
L-Histidinol-phosphate phosphohydrolase | H2O_c + L-Histidinol phosphate -> L-Histidinol + Orthophosphate_c | c_Day | - | - | -
L-Histidinol:NAD+ oxidoreductase | L-Histidinol + NAD+ -> H+_c + L-Histidinal + NADH | c_Day | - | HDH | -
L-Histidinal:NAD+ oxidoreductase | H2O_c + L-Histidinal + 2 NAD+ -> H+_c + L-Histidine + 2 NADH | c_Day | - | NF | -
protein arginine N-methyltransferase family protein | L-Histidine + S-Adenosyl-L-methionine -> N(pi)-Methyl-L-histidine + S-Adenosyl-L-homocysteine | c_Day | - | AT1G50000 or PRMT1A or DIM1A or AT3G13180 or PRMT6 or AT3G27180 or PRMT7 or PRMT11 or AT5G57300 or DIM1B | -
carboxy-lyase | L-Histidine -> 1H-Imidazole-4-ethanamine + CO2_c | c_Day | - | EMB1075 | -
histidinol-phosphate aminotransferase, putative | 2-Oxoglutarate_c + L-Histidinol phosphate <-> 3-(Imidazol-4-yl)-2-oxopropyl phosphate + L-Glutamate_c | c_Night | - | HISN6B | -
1-(5-Phospho-D-ribosyl)-ATP:pyrophosphate phosphoribosyl-transferase | 5-Phospho-alpha-D-ribose 1-diphosphate + ATP_c -> Phosphoribosyl-ATP + Pyrophosphate_c | c_Night | - | ATP-PRT2 | -
histidine biosynthesis bifunctional protein (HISIE) | H2O_c + Phosphoribosyl-ATP -> Phosphoribosyl-AMP + Pyrophosphate_c | c_Night | - | AT-IE | -
histidine biosynthesis bifunctional protein (HISIE) | H2O_c + Phosphoribosyl-AMP -> 5-(5-Phospho-D-ribosylaminoformimino)-1-(5-phosphoribosyl)-imidazole-4-carboxamide | c_Night | - | AT-IE | -
N'-5'-phosphoribosyl-formimino-5-aminoimidazole-4- carboxamide ribonucleotide isomerase | 5-(5-Phospho-D-ribosylaminoformimino)-1-(5-phosphoribosyl)-imidazole-4-carboxamide -> N-(5'-Phospho-D-1'-ribulosylformimino)-5-amino-1-(5''-phospho-D-ribosyl)-4-imidazolecarboxamide | c_Night | - | APG10 | -
imidazole glycerol phosphate synthase hisHF, chloroplast / IGP synthase / ImGPP synthase / IGPS | L-Glutamine_c + N-(5'-Phospho-D-1'-ribulosylformimino)-5-amino-1-(5''-phospho-D-ribosyl)-4-imidazolecarboxamide -> 1-(5'-Phosphoribosyl)-5-amino-4-imidazolecarboxamide + D-erythro-1-(Imidazol-4-yl)glycerol 3-phosphate + L-Glutamate_c | c_Night | - | - | -
imidazoleglycerol-phosphate dehydratase, putative | D-erythro-1-(Imidazol-4-yl)glycerol 3-phosphate -> 3-(Imidazol-4-yl)-2-oxopropyl phosphate + H2O_c | c_Night | - | HISN5B | -
copper amine oxidase, putative | 1H-Imidazole-4-ethanamine + H2O_c + Oxygen_c -> H2O2 + Imidazole-4-acetaldehyde + NH3_c | c_Night | - | - | -
aldehyde dehydrogenase, mitochondrial (ALDH3) | H2O_c + Imidazole-4-acetaldehyde + NAD+ -> H+_c + Imidazole-4-acetate + NADH | c_Night | - | ALDH2B7 or ALDH7B4 or ALDH2B4 or ALDH3I1 | -
L-Histidinol-phosphate phosphohydrolase | H2O_c + L-Histidinol phosphate -> L-Histidinol + Orthophosphate_c | c_Night | - | - | -
L-Histidinol:NAD+ oxidoreductase | L-Histidinol + NAD+ -> H+_c + L-Histidinal + NADH | c_Night | - | HDH | -
L-Histidinal:NAD+ oxidoreductase | H2O_c + L-Histidinal + 2 NAD+ -> H+_c + L-Histidine + 2 NADH | c_Night | - | NF | -
protein arginine N-methyltransferase family protein | L-Histidine + S-Adenosyl-L-methionine -> N(pi)-Methyl-L-histidine + S-Adenosyl-L-homocysteine | c_Night | - | AT1G50000 or PRMT1A or DIM1A or AT3G13180 or PRMT6 or AT3G27180 or PRMT7 or PRMT11 or AT5G57300 or DIM1B | -
carboxy-lyase | L-Histidine -> 1H-Imidazole-4-ethanamine + CO2_c | c_Night | - | EMB1075 | -

Subsystem: Histidine metabolism